GCA_000026225.1 (dienerlab/2026_strain_course): adipate biosynthesis
Organism: an organism or community that the file does not name
44 reactions and 17 genes.

reaction | equation | compartment | EC | gene rule | PMID
Succinate:CoA ligase (ADP-forming) | ATP + CoA + Succinate ⇌ Phosphate + ADP + Succinyl-CoA | cytosol | 6.2.1.5 | (CU928158_2_1540 or CU928158_2_2267 or CU928158_2_3924) and (CU928158_2_1541 or CU928158_2_2266 or CU928158_2_3925) | -
Succinyl-CoA:acetyl-CoA C-acyltransferase | CoA + 3-Oxoadipyl-CoA → Acetyl-CoA + Succinyl-CoA | cytosol | 2.3.1.16, 2.3.1.9 | CU928158_2_1505 or CU928158_2_1539 or CU928158_2_2641 or CU928158_2_3449 or CU928158_2_759 or CU928158_2_870 | -
(S)-3-Hydroxybutanoyl-CoA:NAD+ oxidoreductase | NAD + (S)-3-Hydroxybutyryl-CoA ⇌ H+ + NADH + Acetoacetyl-CoA | cytosol | 1.1.1.35 | CU928158_2_1507 or CU928158_2_3448 or CU928158_2_760 | -
Itaconate:CoA ligase (ADP-forming) | H+ + ATP + CoA + Itaconate ⇌ Phosphate + ADP + Itaconyl-CoA | cytosol | 6.2.1.5 | (CU928158_2_1540 or CU928158_2_2267 or CU928158_2_3924) and (CU928158_2_1541 or CU928158_2_2266 or CU928158_2_3925) | -
3-Hydroxypropionyl-CoA hydro-lyase | 3-Hydroxypropanoyl-CoA ⇌ H2O + Acrylyl-CoA | cytosol | 4.2.1.17 | CU928158_2_1508 or CU928158_2_1509 or CU928158_2_3448 or CU928158_2_760 | -
3-Hydroxyisopentyl-CoA hydro-lyase | 3-Hydroxyisovaleryl-CoA ⇌ H2O + H+ + Dimethylacryloyl-CoA | cytosol | 4.2.1.17 | CU928158_2_1508 or CU928158_2_1509 or CU928158_2_3448 or CU928158_2_760 | -
(S)-3-Hydroxydodecanoyl-CoA hydro-lyase | (S)-3-Hydroxydodecanoyl-CoA ⇌ H2O + (2E)-Dodecenoyl-CoA | cytosol | 4.2.1.17 | CU928158_2_1508 or CU928158_2_1509 or CU928158_2_3448 or CU928158_2_760 | -
(2S,3S)-3-Hydroxy-2-methylbutanoyl-CoA hydro-liase | 2-methyl-3-hydroxy-butyryl-CoA ⇌ H2O + Tiglyl-CoA | cytosol | 4.2.1.17 | CU928158_2_1508 or CU928158_2_1509 or CU928158_2_3448 or CU928158_2_760 | -
Enoyl-CoA-hydratase-1 | H2O + H+ + Tiglyl-CoA ⇌ 3-Hydroxy-2-methyl-butyryl-CoA | cytosol | 4.2.1.17 | CU928158_2_1508 or CU928158_2_1509 or CU928158_2_3448 or CU928158_2_760 | -
(S)-3-Hydroxyisobutyryl-CoA hydro-lyase | H2O + Methacrylyl-CoA ⇌ (S)-3-Hydroxyisobutyryl-CoA | cytosol | 4.2.1.17 | CU928158_2_1508 or CU928158_2_1509 or CU928158_2_3448 or CU928158_2_760 | -
(S)-3-Hydroxyhexadecanoyl-CoA:NAD+ oxidoreductase | NAD + (S)-3-Hydroxyhexadecanoyl-CoA ⇌ H+ + NADH + 3-Oxopalmitoyl-CoA | cytosol | 1.1.1.35 | CU928158_2_1507 or CU928158_2_3448 or CU928158_2_760 | -
(S)-3-Hydroxyhexadecanoyl-CoA hydro-lyase | (S)-3-Hydroxyhexadecanoyl-CoA ⇌ H2O + (2E)-Hexadecenoyl-CoA | cytosol | 4.2.1.17 | CU928158_2_1508 or CU928158_2_1509 or CU928158_2_3448 or CU928158_2_760 | -
(S)-3-Hydroxydodecanoyl-CoA:NAD+ oxidoreductase | NAD + (S)-3-Hydroxydodecanoyl-CoA ⇌ H+ + NADH + 3-Oxododecanoyl-CoA | cytosol | 1.1.1.35 | CU928158_2_1507 or CU928158_2_3448 or CU928158_2_760 | -
(S)-Hydroxydecanoyl-CoA:NAD+ oxidoreductase | NAD + (S)-Hydroxydecanoyl-CoA ⇌ H+ + NADH + 3-Oxodecanoyl-CoA | cytosol | 1.1.1.35 | CU928158_2_1507 or CU928158_2_3448 or CU928158_2_760 | -
(S)-Hydroxydecanoyl-CoA hydro-lyase | (S)-Hydroxydecanoyl-CoA ⇌ H2O + (2E)-Decenoyl-CoA | cytosol | 4.2.1.17 | CU928158_2_1508 or CU928158_2_1509 or CU928158_2_3448 or CU928158_2_760 | -
(S)-Hydroxyoctanoyl-CoA:NAD+ oxidoreductase | NAD + (S)-Hydroxyoctanoyl-CoA ⇌ H+ + NADH + 3-Oxooctanoyl-CoA | cytosol | 1.1.1.35 | CU928158_2_1507 or CU928158_2_3448 or CU928158_2_760 | -
(S)-Hydroxyoctanoyl-CoA hydro-lyase | (S)-Hydroxyoctanoyl-CoA ⇌ H2O + (2E)-Octenoyl-CoA | cytosol | 4.2.1.17 | CU928158_2_1508 or CU928158_2_1509 or CU928158_2_3448 or CU928158_2_760 | -
(S)-Hydroxyhexanoyl-CoA:NAD+ oxidoreductase | NAD + (S)-Hydroxyhexanoyl-CoA ⇌ H+ + NADH + 3-Oxohexanoyl-CoA | cytosol | 1.1.1.35 | CU928158_2_1507 or CU928158_2_3448 or CU928158_2_760 | -
(S)-Hydroxyhexanoyl-CoA hydro-lyase | (S)-Hydroxyhexanoyl-CoA ⇌ H2O + (2E)-Hexenoyl-CoA | cytosol | 4.2.1.17 | CU928158_2_1508 or CU928158_2_1509 or CU928158_2_3448 or CU928158_2_760 | -
3alpha,7alpha,24-trihydroxy-5beta-cholestanoyl-CoA:NAD+ oxidoreductase | NAD + 3alpha,7alpha,24-Trihydroxy-5beta-cholestanoyl-CoA ⇌ H+ + NADH + 3alpha,7alpha-Dihydroxy-5beta-24-oxocholestanoyl-CoA | cytosol | 1.1.1.35 | CU928158_2_1507 or CU928158_2_3448 or CU928158_2_760 | -
3alpha,7alpha,12alpha,24-tetrahydroxy-5beta-cholestanoyl-CoA:NAD+ oxidoreductase | NAD + 3alpha,7alpha,12alpha,24-Tetrahydroxy-5beta-cholestanoyl-CoA ⇌ H+ + NADH + 3alpha,7alpha,12alpha-Trihydroxy-5beta-24-oxocholestanoyl-CoA | cytosol | 1.1.1.35 | CU928158_2_1507 or CU928158_2_3448 or CU928158_2_760 | -
3alpha,7alpha,12alpha,24-tetrahydroxy-5beta-cholestanoyl-CoA:NAD+ oxidoreductase | NAD + (24R,25R)-3alpha,7alpha,12alpha,24-Tetrahydroxy-5beta-cholestan-26- oyl-CoA ⇌ H+ + NADH + 3alpha,7alpha,12alpha-Trihydroxy-5beta-24-oxocholestanoyl-CoA | cytosol | 1.1.1.35 | CU928158_2_1507 or CU928158_2_3448 or CU928158_2_760 | -
(3S)-3-Hydroxyacyl-CoA:NAD+ oxidoreductase | NAD + (Hydroxymethylphenyl)succinyl-CoA ⇌ H+ + NADH + Benzoylsuccinyl-CoA | cytosol | 1.1.1.35 | CU928158_2_1507 or CU928158_2_3448 or CU928158_2_760 | -
cis-2-Methyl-5-isopropylhexa-2,5-dienoyl-CoA hydro-lyase | H2O + cis-2-Methyl-5-isopropylhexa-2,5-dienoyl-CoA ⇌ 3-Hydroxy-2,6-dimethyl-5-methylene-heptanoyl-CoA | cytosol | 4.2.1.17 | CU928158_2_1508 or CU928158_2_1509 or CU928158_2_3448 or CU928158_2_760 | -
trans-2-Methyl-5-isopropylhexa-2,5-dienoyl-CoA hydro-lyase | H2O + trans-2-Methyl-5-isopropylhexa-2,5-dienoyl-CoA ⇌ 3-Hydroxy-2,6-dimethyl-5-methylene-heptanoyl-CoA | cytosol | 4.2.1.17 | CU928158_2_1508 or CU928158_2_1509 or CU928158_2_3448 or CU928158_2_760 | -
(S)-3-hydroxyacyl-CoA:NAD+ oxidoreductase | H+ + NADH + 3-Oxoadipyl-CoA → NAD + (3S)-3-Hydroxyadipyl-CoA | cytosol | 1.1.1.35 | CU928158_2_1507 or CU928158_2_3448 or CU928158_2_760 | -
(3S)-3-hydroxyacyl-CoA hydro-lyase | H2O + 5-Carboxy-2-pentenoyl-CoA ⇌ H+ + (3S)-3-Hydroxyadipyl-CoA | cytosol | 4.2.1.17 | CU928158_2_1508 or CU928158_2_1509 or CU928158_2_3448 or CU928158_2_760 | -
(3S)-3-Hydroxyacyl-CoA:NAD+ oxidoreductase | NAD + (S)-3-Hydroxyacyl-CoA ⇌ H+ + NADH + 3-Oxoacyl-CoA | cytosol | 1.1.1.35 | CU928158_2_1507 or CU928158_2_3448 or CU928158_2_760 | -
(3S)-3-Hydroxyacyl-CoA hydro-lyase | (S)-3-Hydroxyacyl-CoA ⇌ H2O + trans-2-Enoyl-CoA | cytosol | 4.2.1.17 | CU928158_2_1508 or CU928158_2_1509 or CU928158_2_3448 or CU928158_2_760 | -
(3R)-3-Hydroxyacyl-CoA hydro-lyase | (R)-3-Hydroxyacyl-CoA ⇌ H2O + cis-2,3-Dehydroacyl-CoA | cytosol | 4.2.1.17 | CU928158_2_1508 or CU928158_2_1509 or CU928158_2_3448 or CU928158_2_760 | -
(S)-3-Hydroxytetradecanoyl-CoA:NAD+ oxidoreductase | H+ + NADH + 3-Oxotetradecanoyl-CoA → NAD + (S)-3-Hydroxytetradecanoyl-CoA | cytosol | 1.1.1.35 | CU928158_2_1507 or CU928158_2_3448 or CU928158_2_760 | -
(S)-3-Hydroxytetradecanoyl-CoA hydro-lyase | (S)-3-Hydroxytetradecanoyl-CoA ⇌ H2O + (2E)-Tetradecenoyl-CoA | cytosol | 4.2.1.17 | CU928158_2_1508 or CU928158_2_1509 or CU928158_2_3448 or CU928158_2_760 | -
rxn07679 | 3-Hydroxy-OPC8-CoA ⇌ H2O + trans-2-Enoyl-OPC8-CoA | cytosol | 4.2.1.17 | CU928158_2_1508 or CU928158_2_1509 or CU928158_2_3448 or CU928158_2_760 | -
rxn07680 | NAD + 3-Hydroxy-OPC8-CoA ⇌ H+ + NADH + 3-Oxo-OPC8-CoA | cytosol | 1.1.1.35 | CU928158_2_1507 or CU928158_2_3448 or CU928158_2_760 | -
rxn07683 | 3-Hydroxy-OPC6-CoA ⇌ H2O + trans-2-Enoyl-OPC6-CoA | cytosol | 4.2.1.17 | CU928158_2_1508 or CU928158_2_1509 or CU928158_2_3448 or CU928158_2_760 | -
rxn07684 | NAD + 3-Hydroxy-OPC6-CoA ⇌ H+ + NADH + 3-Oxo-OPC6-CoA | cytosol | 1.1.1.35 | CU928158_2_1507 or CU928158_2_3448 or CU928158_2_760 | -
rxn07687 | 3-Hydroxy-OPC4-CoA ⇌ H2O + trans-2-Enoyl-OPC4-CoA | cytosol | 4.2.1.17 | CU928158_2_1508 or CU928158_2_1509 or CU928158_2_3448 or CU928158_2_760 | -
rxn07688 | NAD + 3-Hydroxy-OPC4-CoA ⇌ H+ + NADH + 3-Oxo-OPC4-CoA | cytosol | 1.1.1.35 | CU928158_2_1507 or CU928158_2_3448 or CU928158_2_760 | -
3-hydroxy-5-methylhex-4-enoyl-CoA hydro-lyase | H2O + (2E)-5-Methylhexa-2,4-dienoyl-CoA ⇌ 3-Hydroxy-5-methylhex-4-enoyl-CoA | cytosol | 4.2.1.17 | CU928158_2_1508 or CU928158_2_1509 or CU928158_2_3448 or CU928158_2_760 | -
3-hydroxy-5-methylhex-4-enoyl-CoA:NAD+ oxidoreductase | NAD + 3-Hydroxy-5-methylhex-4-enoyl-CoA ⇌ H+ + NADH + 5-Methyl-3-oxo-4-hexenoyl-CoA | cytosol | 1.1.1.35 | CU928158_2_1507 or CU928158_2_3448 or CU928158_2_760 | -
3-hydroxyacyl-CoA dehydratase (3-hydroxyoctadecanoyl-CoA) | (S)-3-Hydroxyoctadecanoyl-CoA ⇌ H2O + (2E)-Octadecenoyl-CoA | cytosol | 4.2.1.17 | CU928158_2_1508 or CU928158_2_1509 or CU928158_2_3448 or CU928158_2_760 | -
3-hydroxyacyl-CoA dehydrogenase (3-oxooctadecanoyl-CoA) | NAD + (S)-3-Hydroxyoctadecanoyl-CoA → H+ + NADH + 3-Oxostearoyl-CoA | cytosol | 1.1.1.35 | CU928158_2_1507 or CU928158_2_3448 or CU928158_2_760 | -
Enoyl-CoA hydratase | H2O + H+ + Methacrylyl-CoA ⇌ 3-Hydroxyisobutyryl-CoA | cytosol | 4.2.1.17 | CU928158_2_1508 or CU928158_2_1509 or CU928158_2_3448 or CU928158_2_760 | -
3-Hydroxy-2-methylpropanoate:NAD+ oxidoreductase | NAD + (2R)-3-hydroxy-2-methylpropanoate ⇌ H+ + NADH + (2S)-2-methyl-3-oxopropanoate | cytosol | 1.1.1.35 | CU928158_2_1507 or CU928158_2_3448 or CU928158_2_760 | -